Pathway: Metabolic pathways - Pieris brassicae (large cabbage white) (part 8 of 9)
KEGG pathway pbx01100
Organism: Pieris brassicae (large cabbage white) (Eukaryotes > Animals > Insects > Lepidoptera)
Genes are placed on KEGG's reference pathway by orthology. The organism may not use every step.

Further reactions
- 1D-myo-Inositol 1,4,5,6-tetrakisphosphate <=> 1D-myo-Inositol 1,3,4,5,6-pentakisphosphate. ATP + 1D-myo-Inositol 1,4,5,6-tetrakisphosphate <=> ADP + 1D-myo-Inositol 1,3,4,5,6-pentakisphosphate (R05801, EC 2.7.1.151). Catalysed by inositol-polyphosphate multikinase: Ipk2.
- 4-Aminobutyraldehyde <=> 4-Aminobutanoate. 4-Aminobutyraldehyde + NADP+ + H2O <=> 4-Aminobutanoate + NADPH + H+ (R01986, EC 1.2.1.3). Catalysed by aldehyde dehydrogenase (NAD+): 123706984, 123707289, 123717174, 123717275, 123717276; aldehyde dehydrogenase family 7 member A1: Aldh7A1.
- 4-Aminobutyraldehyde <=> 4-Aminobutanoate. 4-Aminobutyraldehyde + NAD+ + H2O <=> 4-Aminobutanoate + NADH + H+ (R02549, EC 1.2.1.3). Catalysed by aldehyde dehydrogenase (NAD+): 123706984, 123707289, 123717174, 123717275, 123717276; aldehyde dehydrogenase family 7 member A1: Aldh7A1.
- Putrescine <=> N-Acetylputrescine. Acetyl-CoA + Putrescine <=> CoA + N-Acetylputrescine (R01154, EC 2.3.1.57). Catalysed by diamine N-acetyltransferase: 123707989, 123707990.
- Spermidine <=> Spermine. S-Adenosylmethioninamine + Spermidine <=> 5'-Methylthioadenosine + Spermine (R02869, EC 2.5.1.22). Catalysed by spermine synthase: Sms (123713933).
- 5-Hydroxy-N-formylkynurenine <=> 5-Hydroxykynurenine. 5-Hydroxy-N-formylkynurenine + H2O <=> 5-Hydroxykynurenine + Formate (R04911, EC 3.5.1.9). Catalysed by arylformamidase: 123707410.
- 3-Methoxy-4-hydroxyphenylglycolaldehyde <=> 3-Methoxy-4-hydroxymandelate. 3-Methoxy-4-hydroxyphenylglycolaldehyde + NAD+ + H2O <=> 3-Methoxy-4-hydroxymandelate + NADH + H+ (R04891, EC 1.2.1.5). Catalysed by aldehyde dehydrogenase (NAD(P)+): Aldh-III.
- 3-Methoxy-4-hydroxyphenylglycolaldehyde <=> 3-Methoxy-4-hydroxymandelate. 3-Methoxy-4-hydroxyphenylglycolaldehyde + NADP+ + H2O <=> 3-Methoxy-4-hydroxymandelate + NADPH + H+ (R04892, EC 1.2.1.5). Catalysed by aldehyde dehydrogenase (NAD(P)+): Aldh-III.
- 3,4-Dihydroxymandelaldehyde <=> 3,4-Dihydroxyphenylethyleneglycol. 3,4-Dihydroxyphenylethyleneglycol + NAD+ <=> 3,4-Dihydroxymandelaldehyde + NADH + H+ (R04880, EC 1.1.1.1). Catalysed by S-(hydroxymethyl)glutathione dehydrogenase / alcohol dehydrogenase: Fdh.
- 3,4-Dihydroxymandelaldehyde <=> 3,4-Dihydroxymandelate. 3,4-Dihydroxymandelaldehyde + NAD+ + H2O <=> 3,4-Dihydroxymandelate + NADH + H+ (R04882, EC 1.2.1.5). Catalysed by aldehyde dehydrogenase (NAD(P)+): Aldh-III.
- 3,4-Dihydroxymandelaldehyde <=> 3,4-Dihydroxymandelate. 3,4-Dihydroxymandelaldehyde + NADP+ + H2O <=> 3,4-Dihydroxymandelate + NADPH + H+ (R04883, EC 1.2.1.5). Catalysed by aldehyde dehydrogenase (NAD(P)+): Aldh-III.
- L-Glutamate 5-semialdehyde <=> L-Glutamate. L-Glutamate 5-semialdehyde + NAD+ + H2O <=> L-Glutamate + NADH + H+ (R00245, EC 1.2.1.88). Catalysed by 1-pyrroline-5-carboxylate dehydrogenase: P5CDh1.
- 3'-Phosphoadenylyl sulfate <=> Adenylyl sulfate. 3'-Phosphoadenylyl sulfate + H2O <=> Adenylyl sulfate + Orthophosphate (R00508, EC 3.1.3.7). Catalysed by 3'(2'), 5'-bisphosphate nucleotidase: 123716148; Golgi-resident PAP phosphatase: 123714812.
- D-Galactose <=> Galactitol. D-Galactose + NADH + H+ <=> Galactitol + NAD+ (R01093, EC 1.1.1.21). Catalysed by aldehyde reductase: 123718045, 123718161.
- D-Galactose <=> Galactitol. D-Galactose + NADPH + H+ <=> Galactitol + NADP+ (R01095, EC 1.1.1.21). Catalysed by aldehyde reductase: 123718045, 123718161.
- 1-Alkyl-2-acylglycerol <=> 1-Alkyl-2-acylglycerophosphoethanolamine. CDP-ethanolamine + 1-Alkyl-2-acylglycerol <=> CMP + 1-Alkyl-2-acylglycerophosphoethanolamine (R06364, EC 2.7.8.1). Catalysed by ethanolaminephosphotransferase: 123706764, 123714106, 123720720; choline/ethanolamine phosphotransferase: bbc.
- sn-Glycerol 3-phosphate <=> Glycerone phosphate. sn-Glycerol 3-phosphate + NAD+ <=> Glycerone phosphate + NADH + H+ (R00842, EC 1.1.1.8). Catalysed by glycerol-3-phosphate dehydrogenase (NAD+): Gpdh1 (123708183).
- sn-Glycerol 3-phosphate <=> Glycerol. ATP + Glycerol <=> ADP + sn-Glycerol 3-phosphate (R00847, EC 2.7.1.30). Catalysed by glycerol kinase: Gk-2 (123710586), Gk1 (123718808), Gk2 (123719944).
- sn-Glycerol 3-phosphate <=> Glycerone phosphate. sn-Glycerol 3-phosphate + FAD <=> Glycerone phosphate + FADH2 (R00848, EC 1.1.5.3). Catalysed by glycerol-3-phosphate dehydrogenase: Gpo1 (123706948).
- Acylglycerone phosphate <=> O-Alkylglycerone phosphate. Acylglycerone phosphate + Long-chain alcohol <=> O-Alkylglycerone phosphate + Long-chain acid anion (R04311, EC 2.5.1.26). Catalysed by alkyldihydroxyacetonephosphate synthase: Agps (123708909).
- 1-Alkyl-2-acetyl-sn-glycerol <=> 2-Acetyl-1-alkyl-sn-glycero-3-phosphocholine. CDP-choline + 1-Alkyl-2-acetyl-sn-glycerol <=> CMP + 2-Acetyl-1-alkyl-sn-glycero-3-phosphocholine (R04321, EC 2.7.8.2). Catalysed by choline/ethanolamine phosphotransferase: bbc.
- 2-Acetyl-1-alkyl-sn-glycero-3-phosphocholine <=> 1-Organyl-2-lyso-sn-glycero-3-phosphocholine. Acetyl-CoA + 1-Organyl-2-lyso-sn-glycero-3-phosphocholine <=> CoA + 2-Acetyl-1-alkyl-sn-glycero-3-phosphocholine (R03437, EC 2.3.1.67). Catalysed by lysophosphatidylcholine acyltransferase / lyso-PAF acetyltransferase: LPCAT (123715441).
- 1-Organyl-2-lyso-sn-glycero-3-phosphocholine <=> 1-Radyl-2-acyl-sn-glycero-3-phosphocholine. Acyl-CoA + 1-Organyl-2-lyso-sn-glycero-3-phosphocholine <=> CoA + 1-Radyl-2-acyl-sn-glycero-3-phosphocholine (R03438, EC 2.3.1.23). Catalysed by lysophosphatidylcholine acyltransferase / lyso-PAF acetyltransferase: LPCAT.
- 1-Organyl-2-lyso-sn-glycero-3-phosphocholine <=> 1-Radyl-2-acyl-sn-glycero-3-phosphocholine. 1-Radyl-2-acyl-sn-glycero-3-phosphocholine + H2O <=> 1-Organyl-2-lyso-sn-glycero-3-phosphocholine + Carboxylate (R07387, EC 3.1.1.4). Catalysed by secretory phospholipase A2: GXIVsPLA2, 123718062; phospholipase B1, membrane-associated: 123709242; calcium-independent phospholipase A2: iPLA2-VIA.
- 2-Acetyl-1-alkyl-sn-glycero-3-phosphocholine <=> 1-Organyl-2-lyso-sn-glycero-3-phosphocholine. 2-Acetyl-1-alkyl-sn-glycero-3-phosphocholine + H2O <=> 1-Organyl-2-lyso-sn-glycero-3-phosphocholine + Acetate (R04452, EC 3.1.1.47). Catalysed by platelet-activating factor acetylhydrolase IB subunit alpha: Lis-1 (123709567); platelet-activating factor acetylhydrolase IB subunit beta/gamma: Paf-AHalpha (123711674).
- 1,2-Diacyl-sn-glycerol <=> Phosphatidate. ATP + 1,2-Diacyl-sn-glycerol <=> ADP + Phosphatidate (R02240, EC 2.7.1.107). Catalysed by diacylglycerol kinase (ATP): 123708270, 123708368, rdgA (123715698), Dgk (123717443).
- N-Acetyl-D-glucosamine 6-phosphate <=> D-Glucosamine 6-phosphate. N-Acetyl-D-glucosamine 6-phosphate + H2O <=> D-Glucosamine 6-phosphate + Acetate (R02059, EC 3.5.1.25). Catalysed by N-acetylglucosamine-6-phosphate deacetylase: 123715579.
- cis-4-Hydroxy-D-proline <=> 1-Pyrroline-4-hydroxy-2-carboxylate. cis-4-Hydroxy-D-proline + Oxygen <=> 1-Pyrroline-4-hydroxy-2-carboxylate + Hydrogen peroxide (R04221, EC 1.4.3.3). Catalysed by D-amino-acid oxidase: Daao2.
- 3-(Methylthio)propanoate <=> 1,2-Dihydroxy-5-(methylthio)pent-1-en-3-one. 1,2-Dihydroxy-5-(methylthio)pent-1-en-3-one + Oxygen <=> 3-(Methylthio)propanoate + Formate + CO (R07363, EC 1.13.11.53). Catalysed by 1,2-dihydroxy-3-keto-5-methylthiopentene dioxygenase: Adi1.
- Phytic acid <=> 1-Diphosinositol pentakisphosphate. ATP + Phytic acid <=> ADP + 1-Diphosinositol pentakisphosphate (R05799, EC 2.7.4.24). Catalysed by inositol-hexakisphosphate/diphosphoinositol-pentakisphosphate 1-kinase: l(1)G0196 (123717343).
- 1-Diphosinositol pentakisphosphate <=> 1D-myo-Inositol 1,5-bis(diphosphate) 2,3,4,6-tetrakisphosphate. ATP + 1-Diphosinositol pentakisphosphate <=> ADP + 1D-myo-Inositol 1,5-bis(diphosphate) 2,3,4,6-tetrakisphosphate (R10548, EC 2.7.4.21). Catalysed by inositol-hexakisphosphate 5-kinase: Ip6k (123709231).
- Phytic acid <=> 5-PP-InsP5. ATP + Phytic acid <=> ADP + 5-PP-InsP5 (R09087, EC 2.7.4.21). Catalysed by inositol-hexakisphosphate 5-kinase: Ip6k.
- 5-PP-InsP5 <=> 1D-myo-Inositol 1,5-bis(diphosphate) 2,3,4,6-tetrakisphosphate. ATP + 5-PP-InsP5 <=> ADP + 1D-myo-Inositol 1,5-bis(diphosphate) 2,3,4,6-tetrakisphosphate (R08964, EC 2.7.4.24). Catalysed by inositol-hexakisphosphate/diphosphoinositol-pentakisphosphate 1-kinase: l(1)G0196.
- 1-Acylglycerol <=> 1,2-Diacyl-sn-glycerol. Acyl-CoA + 1-Acylglycerol <=> CoA + 1,2-Diacyl-sn-glycerol (R03755, EC 2.3.1.22). Catalysed by 2-acylglycerol O-acyltransferase 1: 123711062.
- 1-Acylglycerol <=> 1,2-Diacyl-sn-glycerol. 2,3-Dehydroacyl-CoA + 1-Acylglycerol <=> CoA + 1,2-Diacyl-sn-glycerol (R03756, EC 2.3.1.22). Catalysed by 2-acylglycerol O-acyltransferase 1: 123711062.
- Globotriaosylceramide <=> Globoside. H2O + Globoside <=> N-Acetyl-D-galactosamine + Globotriaosylceramide (R05963, EC 3.2.1.52). Catalysed by hexosaminidase: Hexo2, 123716128, 123716129, 123716130, Hexo1.
- Globoside <=> IV4-alpha-Gal-Gb4Cer. UDP-D-galactose + Globoside <=> UDP + IV4-alpha-Gal-Gb4Cer (R11376, EC 2.4.1.228). Catalysed by lactosylceramide 4-alpha-galactosyltransferase: 123708543.
- NORint <=> NOR2 antigen. UDP-D-galactose + NORint <=> UDP + NOR2 antigen (R11377, EC 2.4.1.228). Catalysed by lactosylceramide 4-alpha-galactosyltransferase: 123708543.
- GM3 <=> GM2. GM2 + H2O <=> GM3 + N-Acetyl-D-galactosamine (R06004, EC 3.2.1.52). Catalysed by hexosaminidase: Hexo2, 123716128, 123716129, 123716130, Hexo1.
- Phosphatidylethanolamine <=> Phosphatidate. Phosphatidylethanolamine + H2O <=> Ethanolamine + Phosphatidate (R02051, EC 3.1.4.4). Catalysed by phospholipase D1/2: Pld; phospholipase D3/4: 123713562.
- CDP-diacylglycerol <=> Phosphatidylglycerophosphate. CDP-diacylglycerol + sn-Glycerol 3-phosphate <=> CMP + Phosphatidylglycerophosphate (R01801, EC 2.7.8.5). Catalysed by CDP-diacylglycerol---glycerol-3-phosphate 3-phosphatidyltransferase: PGS1 (123708892).
- CDP-diacylglycerol + Phosphatidylglycerol <=> Cardiolipin. Phosphatidylglycerol + CDP-diacylglycerol <=> Cardiolipin + CMP (R02030, EC 2.7.8.41). Catalysed by cardiolipin synthase (CMP-forming): CLS (123716132).
- D-Glucose 6-phosphate <=> D-Glucose. ATP + D-Glucose <=> ADP + D-Glucose 6-phosphate (R00299, EC 2.7.1.1). Catalysed by hexokinase: 123710807, Hex-A, 123719054.
- D-Glucose 6-phosphate <=> D-Fructose 6-phosphate (R00771, EC 5.3.1.9). Catalysed by glucose-6-phosphate isomerase: Pgi.
- D-Glucose 6-phosphate <=> 1D-myo-Inositol 3-phosphate (R07324, EC 5.5.1.4). Catalysed by myo-inositol-1-phosphate synthase: Inos (123713168).
- D-Ornithine <=> 5-Amino-2-oxopentanoic acid. D-Ornithine + H2O + Oxygen <=> 5-Amino-2-oxopentanoic acid + Ammonia + Hydrogen peroxide (R02457, EC 1.4.3.3). Catalysed by D-amino-acid oxidase: Daao2.
- Lactosylceramide sulfate <=> Gangliotriaosylceramide-II3 sulfate. Gangliotriaosylceramide-II3 sulfate + H2O <=> Lactosylceramide sulfate + N-Acetyl-D-galactosamine (R12963, EC 3.2.1.52). Catalysed by hexosaminidase: Hexo2, 123716128, 123716129, 123716130, Hexo1.
- Glutathione <=> Cys-Gly. Glutathione + H2O <=> Cys-Gly + L-Glutamate (R00494, EC 3.4.19.13). Catalysed by gamma-glutamyltranspeptidase / glutathione hydrolase / leukotriene-C4 hydrolase: 123709309, 123709434.
- Cys-Gly <=> Glycine + L-Cysteine. Cys-Gly + H2O <=> L-Cysteine + Glycine (R00899, EC 3.4.11.1, 3.4.11.2). Catalysed by leucyl aminopeptidase: Dip-B (123715432); aminopeptidase N: 123707405, superdeath (123710960); cytosol aminopeptidase: 123713591, S-Lap (123718525).
- Glutathione <=> (5-L-Glutamyl)-L-amino acid. Glutathione + L-Amino acid <=> Cys-Gly + (5-L-Glutamyl)-L-amino acid (R01262, EC 2.3.2.2). Catalysed by gamma-glutamyltranspeptidase / glutathione hydrolase / leukotriene-C4 hydrolase: 123709309, 123709434.
- (5-L-Glutamyl)-L-amino acid <=> 5-Oxoproline. (5-L-Glutamyl)-L-amino acid <=> 5-Oxoproline + L-Amino acid (R03749, EC 4.3.2.9). Catalysed by gamma-glutamylcyclotransferase: 123716140, 123716141, 123716142.
- Glutathione <=> R-S-Glutathione. RX + Glutathione <=> Halide + R-S-Glutathione (R03522, EC 2.5.1.18). Catalysed by glutathione S-transferase: GSTo3 (123718010), 123709548, 123710238, 123710239, 123710240, 123710320, 123710330, GSTd2 (123711757), 123712875, 123712876, 123713346, GSTd1 (123713943), 123715761, 123717615, 123717616; prostaglandin-H2 D-isomerase / glutathione transferase: 123713336, 123713337, 123713339, 123713340, 123713342, 123713343.
- R-S-Glutathione <=> R-S-Cysteinylglycine. R-S-Glutathione + H2O <=> R-S-Cysteinylglycine + L-Glutamate (R03916, EC 2.3.2.2). Catalysed by gamma-glutamyltranspeptidase / glutathione hydrolase / leukotriene-C4 hydrolase: 123709309, 123709434.
- R-S-Cysteinylglycine <=> S-Substituted L-cysteine. R-S-Cysteinylglycine + H2O <=> S-Substituted L-cysteine + Glycine (R04951, EC 3.4.11.1, 3.4.11.2). Catalysed by leucyl aminopeptidase: Dip-B; aminopeptidase N: 123707405, superdeath; cytosol aminopeptidase: 123713591, S-Lap.
- Glutathione <=> 5-Oxoproline + Cys-Gly. Glutathione <=> Cys-Gly + 5-Oxoproline (R11861, EC 4.3.2.7). Catalysed by glutathione-specific gamma-glutamylcyclotransferase: 123709344, 123710827.
- Glutathione disulfide <=> Glutathione. Hydrogen peroxide + 2 Glutathione <=> Glutathione disulfide + 2 H2O (R00274, EC 1.11.1.9). Catalysed by glutathione peroxidase: Gtpx (123720706).
- Glutathione disulfide <=> Glutathione. Pyrimidodiazepine + Glutathione disulfide + H2O <=> 6-Pyruvoyltetrahydropterin + 2 Glutathione (R03984, EC 1.5.4.1). Catalysed by pyrimidodiazepine synthase: GSTo3.
- Glutathione disulfide <=> Glutathione. 2 Glutathione + ROOH <=> Glutathione disulfide + H2O + ROH (R12578, EC 1.11.1.27). Catalysed by peroxiredoxin 6: Prx6a.
- Paragloboside <=> IV4Gala-nLc4-Cer. UDP-D-galactose + Paragloboside <=> UDP + IV4Gala-nLc4-Cer (R11375, EC 2.4.1.228). Catalysed by lactosylceramide 4-alpha-galactosyltransferase: 123708543.
- Dolichyl diphosphate <=> Dolichyl phosphate. Dolichyl diphosphate + H2O <=> Dolichyl phosphate + Orthophosphate (R01004, EC 3.6.1.43). Catalysed by dolichyldiphosphatase: 123711794.
- Peptide <=> L-Proline. Peptide + H2O <=> L-Proline + Peptide (R00135, EC 3.4.11.5). Catalysed by cytosol aminopeptidase: 123713591, S-Lap.
- L-Asparagine <=> L-Aspartate. L-Asparagine + H2O <=> L-Aspartate + Ammonia (R00485, EC 3.5.1.1). Catalysed by L-asparaginase / beta-aspartyl-peptidase: 123708833.
- L-Asparagine <=> L-Aspartate. ATP + L-Aspartate + L-Glutamine + H2O <=> AMP + Diphosphate + L-Asparagine + L-Glutamate (R00578, EC 6.3.5.4). Catalysed by asparagine synthase (glutamine-hydrolysing): AsnS (123713488).
- IDP <=> IMP. IDP + H2O <=> IMP + Orthophosphate (R00961, EC 3.6.1.6). Catalysed by ectonucleoside triphosphate diphosphohydrolase 5/6: NTPase; soluble calcium-activated nucleotidase 1: 123708798.
- ITP <=> IMP. ITP + H2O <=> IMP + Diphosphate (R00720, EC 3.6.1.66). Catalysed by XTP/dITP diphosphohydrolase: 123708780.
- ITP <=> IDP. ATP + IDP <=> ADP + ITP (R00722, EC 2.7.4.6). Catalysed by nucleoside-diphosphate kinase: awd, 123712819, nmdyn-D7, 123716655.
- Ethanol <=> Acetaldehyde. Ethanol + NADP+ <=> Acetaldehyde + NADPH + H+ (R00746, EC 1.1.1.2). Catalysed by alcohol dehydrogenase (NADP+): 123716501, 123716707.
- Ethanol <=> Acetaldehyde. Ethanol + NAD+ <=> Acetaldehyde + NADH + H+ (R00754, EC 1.1.1.1). Catalysed by S-(hydroxymethyl)glutathione dehydrogenase / alcohol dehydrogenase: Fdh.
- D-Sorbitol <=> D-Fructose. D-Sorbitol + NAD+ <=> D-Fructose + NADH + H+ (R00875, EC 1.1.1.14). Catalysed by L-iditol 2-dehydrogenase: 123706760, 123707135.
- P1,P4-Bis(5'-uridyl) tetraphosphate <=> UTP. P1,P4-Bis(5'-uridyl) tetraphosphate + H2O <=> UTP + UMP (R00969, EC 3.6.1.17). Catalysed by bis(5'-nucleosidyl)-tetraphosphatase: Apf.
- Dolichyl phosphate D-mannose <=> GDP-mannose + Dolichyl phosphate. GDP-mannose + Dolichyl phosphate <=> GDP + Dolichyl phosphate D-mannose (R01009, EC 2.4.1.83). Catalysed by dolichol-phosphate mannosyltransferase: Dpm1 (123707416).
- D-Ribose <=> D-Ribose 5-phosphate. ATP + D-Ribose <=> ADP + D-Ribose 5-phosphate (R01051, EC 2.7.1.15). Catalysed by ribokinase: 123714905.
- ADP-ribose <=> D-Ribose 5-phosphate. ADP-ribose + H2O <=> AMP + D-Ribose 5-phosphate (R01054, EC 3.6.1.13). Catalysed by ADP-ribose diphosphatase: 123710174.
- Histamine <=> L-Histidine. L-Histidine <=> Histamine + CO2 (R01167, EC 4.1.1.22). Catalysed by histidine decarboxylase: Hdc (123717100).
- P1,P4-Bis(5'-guanosyl) tetraphosphate <=> GTP. P1,P4-Bis(5'-guanosyl) tetraphosphate + H2O <=> GTP + GMP (R01232, EC 3.6.1.17). Catalysed by bis(5'-nucleosidyl)-tetraphosphatase: Apf.
- 2-Oxosuccinamate <=> Oxaloacetate. 2-Oxosuccinamate + H2O <=> Oxaloacetate + Ammonia (R00348, EC 3.5.1.3). Catalysed by omega-amidase: 123706872.
- Acyl-[acyl-carrier protein] <=> trans-2,3-Dehydroacyl-[acyl-carrier protein]. Acyl-[acyl-carrier protein] + NADP+ <=> trans-2,3-Dehydroacyl-[acyl-carrier protein] + NADPH + H+ (R01404, EC 1.3.1.-). Catalysed by fatty acid synthase, animal type: 123709303, FASN1, FASN3, 123712768, 123712770; mitochondrial enoyl-[acyl-carrier protein] reductase / trans-2-enoyl-CoA reductase: 123712863.
- D-Xylose <=> D-Xylonolactone. D-Xylose + NADP+ <=> D-Xylonolactone + NADPH + H+ (R01430, EC 1.1.1.179). Catalysed by dihydrodiol dehydrogenase / D-xylose 1-dehydrogenase (NADP): 123715934, 123716313, 123716601.
- D-Xylose <=> Xylitol. Xylitol + NADP+ <=> D-Xylose + NADPH + H+ (R01431, EC 1.1.1.21). Catalysed by aldehyde reductase: 123718045, 123718161.
- Deoxycytidine <=> dCMP. dCMP + H2O <=> Deoxycytidine + Orthophosphate (R01664, EC 3.1.3.5, 3.1.3.89). Catalysed by 5'-nucleotidase: 123706910, Nt5b; 5'-deoxynucleotidase: 123716230.
- Deoxycytidine <=> dCMP. ATP + Deoxycytidine <=> ADP + dCMP (R01666, EC 2.7.1.145). Catalysed by deoxynucleoside kinase: 123708340, 123714501.
- Pyridoxal <=> Pyridoxamine. Pyridoxamine + H2O + Oxygen <=> Pyridoxal + Ammonia + Hydrogen peroxide (R01710, EC 1.4.3.5). Catalysed by pyridoxamine 5'-phosphate oxidase: Pnpo.
- Pyridoxal <=> Pyridoxine. Pyridoxine + Oxygen <=> Pyridoxal + Hydrogen peroxide (R01711, EC 1.4.3.5). Catalysed by pyridoxamine 5'-phosphate oxidase: Pnpo.
- (R)-S-Lactoylglutathione <=> (R)-Lactate. (R)-S-Lactoylglutathione + H2O <=> Glutathione + (R)-Lactate (R01736, EC 3.1.2.6). Catalysed by hydroxyacylglutathione hydrolase: tzn (123708573).
- D-Sorbitol <=> alpha-D-Glucose. D-Sorbitol + NADP+ <=> alpha-D-Glucose + NADPH + H+ (R01787, EC 1.1.1.21). Catalysed by aldehyde reductase: 123718045, 123718161.
- Sedoheptulose <=> Sedoheptulose 7-phosphate. ATP + Sedoheptulose <=> ADP + Sedoheptulose 7-phosphate (R01844, EC 2.7.1.14). Catalysed by sedoheptulokinase: 123713459.
- D-Glucosamine <=> D-Glucosamine 6-phosphate. ATP + D-Glucosamine <=> ADP + D-Glucosamine 6-phosphate (R01961, EC 2.7.1.1). Catalysed by hexokinase: 123710807, Hex-A, 123719054.
- Imidazole-4-acetaldehyde <=> Imidazole-4-acetate. Imidazole-4-acetaldehyde + NAD+ + H2O <=> Imidazole-4-acetate + NADH + H+ (R04065, EC 1.2.1.3). Catalysed by aldehyde dehydrogenase (NAD+): 123706984, 123707289, 123717174, 123717275, 123717276; aldehyde dehydrogenase family 7 member A1: Aldh7A1.
- Methylimidazole acetaldehyde <=> Methylimidazoleacetic acid. Methylimidazole acetaldehyde + NAD+ + H2O <=> Methylimidazoleacetic acid + NADH + H+ (R04996, EC 1.2.1.5). Catalysed by aldehyde dehydrogenase (NAD(P)+): Aldh-III.
- Arachidonate <=> Phosphatidylcholine. Phosphatidylcholine + H2O <=> 1-Acyl-sn-glycero-3-phosphocholine + Arachidonate (R01317, EC 3.1.1.4). Catalysed by secretory phospholipase A2: GXIVsPLA2, 123718062; phospholipase B1, membrane-associated: 123709242; calcium-independent phospholipase A2: iPLA2-VIA.
- Prostaglandin D2 <=> Prostaglandin H2. Prostaglandin H2 <=> Prostaglandin D2 (R02266, EC 5.3.99.2). Catalysed by prostaglandin-H2 D-isomerase / glutathione transferase: 123713336, 123713337, 123713339, 123713340, 123713342, 123713343.
- Nicotinamide-beta-riboside <=> Nicotinamide. Nicotinamide-beta-riboside + Orthophosphate <=> Nicotinamide + alpha-D-Ribose 1-phosphate (R02294, EC 2.4.2.1). Catalysed by purine-nucleoside phosphorylase: 123709442.
- Nicotinamide-beta-riboside <=> Nicotinamide D-ribonucleotide. Nicotinamide D-ribonucleotide + H2O <=> Nicotinamide-beta-riboside + Orthophosphate (R02323, EC 3.1.3.5). Catalysed by 5'-nucleotidase: 123706910, Nt5b.
- Nicotinamide D-ribonucleotide <=> NAD+. ATP + Nicotinamide D-ribonucleotide <=> Diphosphate + NAD+ (R00137, EC 2.7.7.1, 2.7.7.18). Catalysed by nicotinamide mononucleotide adenylyltransferase: Nmnat.
- Bilirubin <=> Bilirubin beta-diglucuronide. 2 UDP-glucuronate + Bilirubin <=> 2 UDP + Bilirubin beta-diglucuronide (R02389, EC 2.4.1.17). Catalysed by glucuronosyltransferase: 123709266, 123709341, 123710014, 123710190, 123710274, 123710344, UGT44A1, UGT47A1, 123717992.
- Bilirubin <=> Biliverdin. Bilirubin + NAD+ <=> Biliverdin + NADH + H+ (R02391, EC 1.3.1.24). Catalysed by biliverdin reductase / flavin reductase: 123718550.
- Bilirubin <=> Biliverdin. Bilirubin + NADP+ <=> Biliverdin + NADPH + H+ (R02393, EC 1.3.1.24). Catalysed by biliverdin reductase / flavin reductase: 123718550.
- Cysteamine <=> Hypotaurine. Cysteamine + Oxygen <=> Hypotaurine (R02467, EC 1.13.11.19). Catalysed by cysteamine dioxygenase: 123715547.
- Deoxycytidine <=> Deoxyuridine. Deoxycytidine + H2O <=> Deoxyuridine + Ammonia (R02485, EC 3.5.4.5). Catalysed by cytidine deaminase: 123712826.
- Deoxyuridine <=> dUMP. ATP + Deoxyuridine <=> ADP + dUMP (R02099, EC 2.7.1.145). Catalysed by deoxynucleoside kinase: 123708340, 123714501.
- Deoxyuridine <=> dUMP. dUMP + H2O <=> Deoxyuridine + Orthophosphate (R02102, EC 3.1.3.5, 3.1.3.89). Catalysed by 5'-nucleotidase: 123706910, Nt5b; 5'-deoxynucleotidase: 123716230.
- Deoxyuridine <=> Uracil. Deoxyuridine + Orthophosphate <=> Uracil + 2-Deoxy-D-ribose 1-phosphate (R02484, EC 2.4.2.3, 2.4.2.1). Catalysed by uridine phosphorylase: 123711186, 123711282, 123719034; purine-nucleoside phosphorylase: 123709442.
- Cinnamoyl-CoA <=> trans-Cinnamate. ATP + trans-Cinnamate + CoA <=> AMP + Diphosphate + Cinnamoyl-CoA (R02255, EC 6.2.1.12). Catalysed by 4-coumarate--CoA ligase: 123714264, 123718223.
- (R)-Lactaldehyde <=> Methylglyoxal. (R)-Lactaldehyde + NAD+ <=> Methylglyoxal + NADH + H+ (R02527, EC 1.1.1.79). Catalysed by glyoxylate/hydroxypyruvate reductase: 123712859.
- Prostaglandin F2alpha <=> Prostaglandin E2. Prostaglandin F2alpha + NADP+ <=> Prostaglandin E2 + NADPH + H+ (R02581, EC 1.1.1.184, 1.1.1.189). Catalysed by carbonyl reductase 1: 123708258, 123708973, 123711807, 123715135; carbonyl reductase 3: 123710747, 123715695, 123715707, 123715756.
- Prostaglandin E2 <=> Prostaglandin H2. Prostaglandin H2 <=> Prostaglandin E2 (R02265, EC 5.3.99.3). Catalysed by microsomal prostaglandin-E synthase 2: Su(P) (123718896); cytosolic prostaglandin-E synthase: p23 (123708322).
- N-Trimethyl-2-aminoethylphosphonate <=> CMP-N-trimethyl-2-aminoethylphosphonate. CTP + N-Trimethyl-2-aminoethylphosphonate <=> Diphosphate + CMP-N-trimethyl-2-aminoethylphosphonate (R02590, EC 2.7.7.15). Catalysed by choline-phosphate cytidylyltransferase: 123717736.
- CMP-N-trimethyl-2-aminoethylphosphonate <=> Diacylglyceryl-N-trimethyl-2-aminoethylphosphonate. CMP-N-trimethyl-2-aminoethylphosphonate + 1,2-Diacyl-sn-glycerol <=> CMP + Diacylglyceryl-N-trimethyl-2-aminoethylphosphonate (R04922, EC 2.7.8.2). Catalysed by choline/ethanolamine phosphotransferase: bbc.
- beta-D-Fructose 2,6-bisphosphate <=> beta-D-Fructose 6-phosphate. beta-D-Fructose 2,6-bisphosphate + H2O <=> beta-D-Fructose 6-phosphate + Orthophosphate (R02731, EC 3.1.3.46). Catalysed by 6-phosphofructo-2-kinase / fructose-2,6-biphosphatase 3: 123712787.
- beta-D-Fructose 6-phosphate <=> alpha-D-Glucose 6-phosphate. alpha-D-Glucose 6-phosphate <=> beta-D-Fructose 6-phosphate (R02740, EC 5.3.1.9). Catalysed by glucose-6-phosphate isomerase: Pgi.
- 2-Deoxy-D-ribose 1-phosphate <=> 2-Deoxy-D-ribose 5-phosphate (R02749, EC 5.4.2.7). Catalysed by phosphoglucomutase / phosphopentomutase: Pgm2a.
- 2-Deoxy-D-ribose 5-phosphate <=> D-Glyceraldehyde 3-phosphate. 2-Deoxy-D-ribose 5-phosphate <=> D-Glyceraldehyde 3-phosphate + Acetaldehyde (R01066, EC 4.1.2.4). Catalysed by deoxyribose-phosphate aldolase: Dera (123707483).
- 2-Deoxy-D-ribose 5-phosphate <=> Deoxyribose. 2-Deoxy-D-ribose 5-phosphate + ADP <=> Deoxyribose + ATP (R02750, EC 2.7.1.15). Catalysed by ribokinase: 123714905.
- P1,P4-Bis(5'-xanthosyl) tetraphosphate <=> XTP. P1,P4-Bis(5'-xanthosyl) tetraphosphate + H2O <=> XTP + Xanthosine 5'-phosphate (R02805, EC 3.6.1.17). Catalysed by bis(5'-nucleosidyl)-tetraphosphatase: Apf.
- XTP <=> Xanthosine 5'-phosphate. XTP + H2O <=> Xanthosine 5'-phosphate + Diphosphate (R02720, EC 3.6.1.66). Catalysed by XTP/dITP diphosphohydrolase: 123708780.
- Pantetheine <=> Pantetheine 4'-phosphate. ATP + Pantetheine <=> ADP + Pantetheine 4'-phosphate (R02971, EC 2.7.1.33). Catalysed by type II pantothenate kinase: 123717629, fbl.
- Leukotriene B4 <=> Leukotriene A4. Leukotriene A4 + H2O <=> Leukotriene B4 (R03057, EC 3.3.2.6). Catalysed by leukotriene-A4 hydrolase: 123715914.
- 3-Mercaptolactate <=> Mercaptopyruvate. 3-Mercaptolactate + NAD+ <=> Mercaptopyruvate + NADH + H+ (R03104, EC 1.1.1.27). Catalysed by L-lactate dehydrogenase: Ldh.
- 4-Trimethylammoniobutanal <=> 4-Trimethylammoniobutanoate. 4-Trimethylammoniobutanal + NAD+ + H2O <=> 4-Trimethylammoniobutanoate + NADH + H+ (R03283, EC 1.2.1.3). Catalysed by aldehyde dehydrogenase (NAD+): 123706984, 123707289, 123717174, 123717275, 123717276; aldehyde dehydrogenase family 7 member A1: Aldh7A1.
- 4-Trimethylammoniobutanoate <=> Carnitine. 4-Trimethylammoniobutanoate + 2-Oxoglutarate + Oxygen <=> Carnitine + Succinate + CO2 (R02397, EC 1.14.11.1). Catalysed by gamma-butyrobetaine dioxygenase: 123713949.
- Pseudouridine <=> Pseudouridine 5'-phosphate. ATP + Pseudouridine <=> ADP + Pseudouridine 5'-phosphate (R03315, EC 2.7.1.83). Catalysed by pseudouridylate synthase / pseudouridine kinase: 123717610.
- Protein lysine <=> Procollagen 5-hydroxy-L-lysine. Protein lysine + 2-Oxoglutarate + Oxygen <=> Procollagen 5-hydroxy-L-lysine + Succinate + CO2 (R03376, EC 1.14.11.4). Catalysed by procollagen-lysine,2-oxoglutarate 5-dioxygenase, invertebrate: Plod (123718502).
- Procollagen 5-hydroxy-L-lysine <=> 5-(D-Galactosyloxy)-L-lysine-procollagen. UDP-alpha-D-galactose + Procollagen 5-hydroxy-L-lysine <=> UDP + 5-(D-Galactosyloxy)-L-lysine-procollagen (R03380, EC 2.4.1.50). Catalysed by collagen beta-1,O-galactosyltransferase: Cap-d3 (123718949).
- L-Hydroxylysine <=> 5-Phosphooxy-L-lysine. GTP + L-Hydroxylysine <=> GDP + 5-Phosphooxy-L-lysine (R03378, EC 2.7.1.81). Catalysed by hydroxylysine kinase: 123711325.
- 1-(1-Alkenyl)-sn-glycero-3-phosphoethanolamine <=> sn-Glycero-3-phosphoethanolamine. 1-(1-Alkenyl)-sn-glycero-3-phosphoethanolamine + H2O <=> Aldehyde + sn-Glycero-3-phosphoethanolamine (R03415, EC 3.3.2.2). Catalysed by alkenylglycerophosphocholine hydrolase: 123712012.
- 1D-myo-Inositol 3,4,5,6-tetrakisphosphate <=> 1D-myo-Inositol 1,3,4,5,6-pentakisphosphate. ATP + 1D-myo-Inositol 3,4,5,6-tetrakisphosphate <=> ADP + 1D-myo-Inositol 1,3,4,5,6-pentakisphosphate (R03479, EC 2.7.1.134). Catalysed by inositol-1,3,4-trisphosphate 5/6-kinase / inositol-tetrakisphosphate 1-kinase: 123717600.
- Phylloquinone <=> Vitamin K1 epoxide. Phylloquinone + Oxidized dithiothreitol + H2O <=> Vitamin K1 epoxide + Dithiothreitol (R03511, EC 1.17.4.4). Catalysed by vitamin-K-epoxide reductase (warfarin-sensitive): Vkor (123709376).
- Vitamin K1 epoxide <=> Phylloquinol. Gla protein + Vitamin K1 epoxide + H2O <=> Gla protein precursor + Phylloquinol + CO2 + Oxygen (R05144, EC 4.1.1.90). Catalysed by vitamin K-dependent gamma-carboxylase: 123714439.
- 2-Hydroxyglutarate <=> 2-Oxoglutarate. 2-Hydroxyglutarate + FAD <=> 2-Oxoglutarate + FADH2 (R03534, EC 1.1.99.2). Catalysed by 2-hydroxyglutarate dehydrogenase: L2HGDH (123708934).
- Carbamate <=> Carbamoyl phosphate. ATP + Carbamate <=> ADP + Carbamoyl phosphate (R01395, EC 6.3.5.5). Catalysed by carbamoyl-phosphate synthase / aspartate carbamoyltransferase / dihydroorotase: rudimentary.
- Hydrogen selenide <=> Selenophosphoric acid. ATP + Hydrogen selenide + H2O <=> AMP + Selenophosphoric acid + Orthophosphate (R03595, EC 2.7.9.3). Catalysed by selenide, water dikinase: Sps1 (123716335).
- Linoleate <=> Phosphatidylcholine. Phosphatidylcholine + H2O <=> 1-Acyl-sn-glycero-3-phosphocholine + Linoleate (R07064, EC 3.1.1.4). Catalysed by secretory phospholipase A2: GXIVsPLA2, 123718062; phospholipase B1, membrane-associated: 123709242; calcium-independent phospholipase A2: iPLA2-VIA.
- Glutaminyl-tRNA <=> L-Glutamine. ATP + L-Glutamine + tRNA(Gln) <=> AMP + Diphosphate + Glutaminyl-tRNA (R03652, EC 6.1.1.18). Catalysed by glutaminyl-tRNA synthetase: GlnRS (123715461).
- L-Dopachrome <=> 5,6-Dihydroxyindole-2-carboxylate (R03673, EC 5.3.3.12). Catalysed by dopachrome tautomerase: Y-fa (123715205), Y-fb (123715824).
- 5,6-Dihydroxyindole <=> Indole-5,6-quinone. 2 5,6-Dihydroxyindole + Oxygen <=> 2 Indole-5,6-quinone + 2 H2O (R04884, EC 1.14.18.1). Catalysed by tyrosinase: PPO2, PPO1.
- 2-Dehydro-3-deoxy-L-fuconate <=> L-Fuconate. L-Fuconate <=> 2-Dehydro-3-deoxy-L-fuconate + H2O (R03688, EC 4.2.1.68). Catalysed by L-fuconate dehydratase: 123716592.
